Metabolic pathways - Mycobacterium lepromatosis (part 4 of 6)
KEGG pathway mlm01100
Organism: Mycobacterium lepromatosis (Prokaryotes > Bacteria > Actinomycetota > Mycobacterium)
The steps and any description are KEGG's general ones. This genome's genes are matched to them by orthology.

## Menaquinone biosynthesis, chorismate (+ polyprenyl-PP) => menaquinol (module M00116, partly present)
Step 2: Isochorismate <=> 2-Succinyl-5-enolpyruvyl-6-hydroxy-3-cyclohexene-1-carboxylate. Isochorismate + 2-Oxoglutarate <=> 2-Succinyl-5-enolpyruvyl-6-hydroxy-3-cyclohexene-1-carboxylate + CO2 (R08165, EC 2.2.1.9). Catalysed by 2-succinyl-5-enolpyruvyl-6-hydroxy-3-cyclohexene-1-carboxylate synthase: menD (MLPF_2569).
Step 3: 2-Succinyl-5-enolpyruvyl-6-hydroxy-3-cyclohexene-1-carboxylate <=> (1R,6R)-6-Hydroxy-2-succinylcyclohexa-2,4-diene-1-carboxylate. Reaction R08166. No gene is listed for this step.
Step 4: (1R,6R)-6-Hydroxy-2-succinylcyclohexa-2,4-diene-1-carboxylate <=> 2-Succinylbenzoate. 2-Succinylbenzoate + H2O <=> (1R,6R)-6-Hydroxy-2-succinylcyclohexa-2,4-diene-1-carboxylate (R04031, EC 4.2.1.113). Catalysed by o-succinylbenzoate synthase: menC (MLPF_2567).
Step 5: 2-Succinylbenzoate <=> 2-Succinylbenzoyl-CoA. ATP + 2-Succinylbenzoate + CoA <=> AMP + Diphosphate + 2-Succinylbenzoyl-CoA (R04030, EC 6.2.1.26). Catalysed by o-succinylbenzoate---CoA ligase: menE (MLPF_2555).
Step 6: 2-Succinylbenzoyl-CoA <=> 1,4-Dihydroxy-2-naphthoyl-CoA. 2-Succinylbenzoyl-CoA <=> 1,4-Dihydroxy-2-naphthoyl-CoA + H2O (R07263, EC 4.1.3.36). Catalysed by naphthoate synthase: menB (MLPF_2562).
Step 7: 1,4-Dihydroxy-2-naphthoyl-CoA <=> 1,4-Dihydroxy-2-naphthoate. Reaction R07262. No gene is listed for this step.
Step 8: 1,4-Dihydroxy-2-naphthoate + all-trans-Polyprenyl diphosphate <=> Demethylmenaquinol. all-trans-Polyprenyl diphosphate + 1,4-Dihydroxy-2-naphthoate <=> Demethylmenaquinol + Diphosphate + CO2 (R10757, EC 2.5.1.74). Catalysed by 1,4-dihydroxy-2-naphthoate polyprenyltransferase: menA (MLPF_0459).
Step 9: Demethylmenaquinol <=> Menaquinol. Demethylmenaquinol + S-Adenosyl-L-methionine <=> Menaquinol + S-Adenosyl-L-homocysteine (R09736, EC 2.1.1.163). Catalysed by demethylmenaquinone methyltransferase / 2-methoxy-6-polyprenyl-1,4-benzoquinol methylase: ubiE (MLPF_2573).

## Shikimate pathway, phosphoenolpyruvate + erythrose-4P => chorismate (module M00022, partly present)
Step 1: Phosphoenolpyruvate + D-Erythrose 4-phosphate <=> 2-Dehydro-3-deoxy-D-arabino-heptonate 7-phosphate. Phosphoenolpyruvate + D-Erythrose 4-phosphate + H2O <=> 2-Dehydro-3-deoxy-D-arabino-heptonate 7-phosphate + Orthophosphate (R01826, EC 2.5.1.54). Catalysed by 3-deoxy-7-phosphoheptulonate synthase: aroG (MLPF_1361).
Step 2: 2-Dehydro-3-deoxy-D-arabino-heptonate 7-phosphate <=> 3-Dehydroquinate. 2-Dehydro-3-deoxy-D-arabino-heptonate 7-phosphate <=> 3-Dehydroquinate + Orthophosphate (R03083, EC 4.2.3.4). Catalysed by 3-dehydroquinate synthase: aroB (MLPF_0720).
Step 3: 3-Dehydroquinate <=> 3-Dehydroshikimate. 3-Dehydroquinate <=> 3-Dehydroshikimate + H2O (R03084, EC 4.2.1.10). Catalysed by 3-dehydroquinate dehydratase II: aroQ (MLPF_0721).
Step 4: 3-Dehydroshikimate <=> Shikimate. Reaction R02413. No gene is listed for this step.
Step 5: Shikimate <=> Shikimate 3-phosphate. ATP + Shikimate <=> ADP + Shikimate 3-phosphate (R02412, EC 2.7.1.71). Catalysed by shikimate kinase: aroK (MLPF_0719).
Step 6: Shikimate 3-phosphate <=> 5-O-(1-Carboxyvinyl)-3-phosphoshikimate. Phosphoenolpyruvate + Shikimate 3-phosphate <=> Orthophosphate + 5-O-(1-Carboxyvinyl)-3-phosphoshikimate (R03460, EC 2.5.1.19). Catalysed by 3-phosphoshikimate 1-carboxyvinyltransferase: aroA (MLPF_1226).
Step 7: 5-O-(1-Carboxyvinyl)-3-phosphoshikimate <=> Chorismate. 5-O-(1-Carboxyvinyl)-3-phosphoshikimate <=> Chorismate + Orthophosphate (R01714, EC 4.2.3.5). Catalysed by chorismate synthase: aroC (MLPF_0718).

## Tryptophan biosynthesis, chorismate => tryptophan (module M00023, partly present)
Step 1: Chorismate <=> Anthranilate. Chorismate + Ammonia <=> Anthranilate + Pyruvate + H2O (R00985, EC 4.1.3.27). Catalysed by anthranilate synthase component I: trpE (MLPF_1803). Alternatively: Chorismate + L-Glutamine <=> Anthranilate + Pyruvate + L-Glutamate (R00986, EC 4.1.3.27). Catalysed by anthranilate synthase component I: trpE.
Step 2: Anthranilate <=> N-(5-Phospho-D-ribosyl)anthranilate. N-(5-Phospho-D-ribosyl)anthranilate + Diphosphate <=> Anthranilate + 5-Phospho-alpha-D-ribose 1-diphosphate (R01073, EC 2.4.2.18). Catalysed by anthranilate phosphoribosyltransferase: trpD (MLPF_1344).
Step 3: N-(5-Phospho-D-ribosyl)anthranilate <=> 1-(2-Carboxyphenylamino)-1-deoxy-D-ribulose 5-phosphate (R03509, EC 5.3.1.24). Catalysed by phosphoribosyl isomerase A: hisA.
Step 4: 1-(2-Carboxyphenylamino)-1-deoxy-D-ribulose 5-phosphate <=> Indoleglycerol phosphate. 1-(2-Carboxyphenylamino)-1-deoxy-D-ribulose 5-phosphate <=> Indoleglycerol phosphate + CO2 + H2O (R03508, EC 4.1.1.48). Catalysed by indole-3-glycerol phosphate synthase: trpC (MLPF_1805).
Step 5: Indoleglycerol phosphate <=> L-Tryptophan. L-Serine + Indoleglycerol phosphate <=> L-Tryptophan + D-Glyceraldehyde 3-phosphate + H2O (R02722, EC 4.2.1.20). Catalysed by tryptophan synthase alpha chain: trpA (MLPF_1807); tryptophan synthase beta chain: trpB (MLPF_1806).

## De novo pyrimidine biosynthesis, glutamine (+ PRPP) => UMP (module M00051, partly present)
Step 1: L-Glutamine <=> Carbamoyl phosphate. 2 ATP + L-Glutamine + HCO3- + H2O <=> 2 ADP + Orthophosphate + L-Glutamate + Carbamoyl phosphate (R00575, EC 6.3.5.5). Catalysed by carbamoyl-phosphate synthase large subunit: carB (MLPF_0743); carbamoyl-phosphate synthase small subunit: carA (MLPF_0742).
Step 2: Carbamoyl phosphate <=> N-Carbamoyl-L-aspartate. Carbamoyl phosphate + L-Aspartate <=> Orthophosphate + N-Carbamoyl-L-aspartate (R01397, EC 2.1.3.2). Catalysed by aspartate carbamoyltransferase catalytic subunit: pyrB (MLPF_0739).
Step 3: N-Carbamoyl-L-aspartate <=> (S)-Dihydroorotate. (S)-Dihydroorotate + H2O <=> N-Carbamoyl-L-aspartate (R01993, EC 3.5.2.3). Catalysed by dihydroorotase: pyrC (MLPF_0740).
Step 4: (S)-Dihydroorotate <=> Orotate. (S)-Dihydroorotate + Quinone <=> Orotate + Hydroquinone (R01868, EC 1.3.5.2). Catalysed by dihydroorotate dehydrogenase: pyrD (MLPF_1837).
Step 5: Orotate + 5-Phospho-alpha-D-ribose 1-diphosphate <=> Orotidine 5'-phosphate. Orotidine 5'-phosphate + Diphosphate <=> Orotate + 5-Phospho-alpha-D-ribose 1-diphosphate (R01870, EC 2.4.2.10). Catalysed by orotate phosphoribosyltransferase: pyrE (MLPF_2738).
Step 6: Orotidine 5'-phosphate <=> UMP. Orotidine 5'-phosphate <=> UMP + CO2 (R00965, EC 4.1.1.23). Catalysed by orotidine-5'-phosphate decarboxylase: pyrF (MLPF_0744).

## F420 biosynthesis, archaea (module M00378, partly present)
Step 1: 5-Amino-6-(1-D-ribitylamino)uracil <=> 5-Amino-5-(4-hydroxybenzyl)-6-(D-ribitylimino)-5,6-dihydrouracil. 5-Amino-6-(1-D-ribitylamino)uracil + L-Tyrosine + S-Adenosyl-L-methionine <=> 5-Amino-5-(4-hydroxybenzyl)-6-(D-ribitylimino)-5,6-dihydrouracil + Iminoglycine + L-Methionine + 5'-Deoxyadenosine (R12161, EC 2.5.1.147). Catalysed by FO synthase: fbiC (MLPF_2144).
Step 2: 5-Amino-5-(4-hydroxybenzyl)-6-(D-ribitylimino)-5,6-dihydrouracil <=> 7,8-Didemethyl-8-hydroxy-5-deazariboflavin. 5-Amino-5-(4-hydroxybenzyl)-6-(D-ribitylimino)-5,6-dihydrouracil + S-Adenosyl-L-methionine <=> 7,8-Didemethyl-8-hydroxy-5-deazariboflavin + Ammonia + L-Methionine + 5'-Deoxyadenosine (R12162, EC 4.3.1.32). Catalysed by FO synthase: fbiC.
Step 3: New starting compound: (2S)-2-Phospholactate <=> (2S)-Lactyl-2-diphospho-5'-guanosine. (2S)-2-Phospholactate + GTP <=> (2S)-Lactyl-2-diphospho-5'-guanosine + Diphosphate (R09397, EC 2.7.7.68). Catalysed by 2-phospho-L-lactate/phosphoenolpyruvate guanylyltransferase: cofC (MLPF_0965).
Step 4: (2S)-Lactyl-2-diphospho-5'-guanosine + 7,8-Didemethyl-8-hydroxy-5-deazariboflavin <=> Coenzyme F420-0. 7,8-Didemethyl-8-hydroxy-5-deazariboflavin + (2S)-Lactyl-2-diphospho-5'-guanosine <=> Coenzyme F420-0 + GMP (R09398, EC 2.7.8.28). Catalysed by LPPG:FO 2-phospho-L-lactate transferase: cofD (MLPF_1195).
Step 5: Coenzyme F420-0 <=> Coenzyme F420-1. Coenzyme F420-0 + GTP + L-Glutamate <=> Coenzyme F420-1 + GDP + Orthophosphate (R09399, EC 6.3.2.31). Catalysed by dehydro coenzyme F420 reductase / coenzyme F420-0:L-glutamate ligase / coenzyme F420-1:gamma-L-glutamate ligase: cofE (MLPF_1194).
Step 6: Coenzyme F420-1 <=> Coenzyme F420. Coenzyme F420-1 + GTP + L-Glutamate <=> Coenzyme F420 + GDP + Orthophosphate (R09400, EC 6.3.2.34). Catalysed by dehydro coenzyme F420 reductase / coenzyme F420-0:L-glutamate ligase / coenzyme F420-1:gamma-L-glutamate ligase: cofE.

## Thiamine biosynthesis, prokaryotes, AIR (+ DXP/glycine) => TMP/TPP (module M00895, partly present)
Step 1: Sulfur-carrier protein <=> Adenylyl-[sulfur-carrier protein]. Reaction R07459. No gene is listed for this step.
Step 2: Adenylyl-[sulfur-carrier protein] <=> Thiocarboxy-[sulfur-carrier protein]. Reaction R07461. No gene is listed for this step.
Step 3: New starting compound: Glycine <=> Iminoglycine. Glycine + Oxygen <=> Iminoglycine + Hydrogen peroxide (R07463, EC 1.4.3.19). Catalysed by glycine oxidase: thiO (MLPF_0208).
Step 4: 1-Deoxy-D-xylulose 5-phosphate + Iminoglycine + Thiocarboxy-[sulfur-carrier protein] <=> 2-[(2R,5Z)-2-Carboxy-4-methylthiazol-5(2H)-ylidene]ethyl phosphate. 1-Deoxy-D-xylulose 5-phosphate + Iminoglycine + Thiocarboxy-[sulfur-carrier protein] <=> 2-[(2R,5Z)-2-Carboxy-4-methylthiazol-5(2H)-ylidene]ethyl phosphate + Sulfur-carrier protein + 2 H2O (R10247, EC 2.8.1.10). Catalysed by thiazole synthase: thiG (MLPF_0210).
Step 5: 2-[(2R,5Z)-2-Carboxy-4-methylthiazol-5(2H)-ylidene]ethyl phosphate <=> 2-(2-Carboxy-4-methylthiazol-5-yl)ethyl phosphate. Reaction R09977. No gene is listed for this step.
Step 6: New starting compound: Aminoimidazole ribotide <=> 4-Amino-2-methyl-5-(phosphooxymethyl)pyrimidine. Aminoimidazole ribotide + S-Adenosyl-L-methionine <=> 4-Amino-2-methyl-5-(phosphooxymethyl)pyrimidine + 5'-Deoxyadenosine + L-Methionine + Formate + CO (R03472, EC 4.1.99.17). Catalysed by phosphomethylpyrimidine synthase: thiC (MLPF_0213).
Step 7: 4-Amino-2-methyl-5-(phosphooxymethyl)pyrimidine <=> 4-Amino-5-hydroxymethyl-2-methylpyrimidine diphosphate. ATP + 4-Amino-2-methyl-5-(phosphooxymethyl)pyrimidine <=> ADP + 4-Amino-5-hydroxymethyl-2-methylpyrimidine diphosphate (R04509, EC 2.7.4.7). Catalysed by hydroxymethylpyrimidine/phosphomethylpyrimidine kinase: thiD (MLPF_0212).
Step 8: 4-Amino-5-hydroxymethyl-2-methylpyrimidine diphosphate + 2-(2-Carboxy-4-methylthiazol-5-yl)ethyl phosphate <=> Thiamin monophosphate. 4-Amino-5-hydroxymethyl-2-methylpyrimidine diphosphate + 2-(2-Carboxy-4-methylthiazol-5-yl)ethyl phosphate <=> Thiamin monophosphate + Diphosphate + CO2 (R10712, EC 2.5.1.3). Catalysed by thiamine-phosphate pyrophosphorylase: thiE (MLPF_0207).
Step 9: Thiamin monophosphate <=> Thiamin diphosphate. ATP + Thiamin monophosphate <=> ADP + Thiamin diphosphate (R00617, EC 2.7.4.16). Catalysed by thiamine-monophosphate kinase: thiL (MLPF_0961).

## Methylcitrate cycle (module M00982, partly present)
Step 1: Oxaloacetate + Propanoyl-CoA <=> 2-Methylcitrate. Reaction R00931. No gene is listed for this step.
Step 2: 2-Methylcitrate <=> 2-Methyl-trans-aconitate. Reaction R11263. No gene is listed for this step.
Step 3: 2-Methyl-trans-aconitate <=> (Z)-But-2-ene-1,2,3-tricarboxylate. Reaction R11264. No gene is listed for this step.
Step 4: (Z)-But-2-ene-1,2,3-tricarboxylate <=> (2S,3R)-3-Hydroxybutane-1,2,3-tricarboxylate. (2S,3R)-3-Hydroxybutane-1,2,3-tricarboxylate <=> (Z)-But-2-ene-1,2,3-tricarboxylate + H2O (R04425, EC 4.2.1.99). Catalysed by aconitate hydratase A / 2-methylisocitrate dehydratase: acn.
Step 5: (2S,3R)-3-Hydroxybutane-1,2,3-tricarboxylate <=> Succinate. (2S,3R)-3-Hydroxybutane-1,2,3-tricarboxylate <=> Pyruvate + Succinate (R00409, EC 4.1.3.30). Catalysed by isocitrate/methylisocitrate lyase: aceA.
Step 6: Succinate <=> Fumarate. Reaction R02164 (sdhA, sdhB, sdhC, sdhD), as in step 8 of module M00009.
Step 7: Fumarate <=> (S)-Malate. Reaction R01082 (fumC), as in step 9 of module M00009.
Step 8: (S)-Malate <=> Oxaloacetate. Reaction R00342 (mdh), as in step 10 of module M00009.

## Pantothenate biosynthesis, valine/L-aspartate => pantothenate (module M00119, partly present)
Step 1: L-Valine <=> 3-Methyl-2-oxobutanoic acid. Reaction R01214 (ilvE), as in step 5 of module M00019.
Step 2: 3-Methyl-2-oxobutanoic acid <=> 2-Dehydropantoate. 5,10-Methylenetetrahydrofolate + 3-Methyl-2-oxobutanoic acid + H2O <=> Tetrahydrofolate + 2-Dehydropantoate (R01226, EC 2.1.2.11). Catalysed by 3-methyl-2-oxobutanoate hydroxymethyltransferase: panB (MLPF_0899).
Step 3: 2-Dehydropantoate <=> (R)-Pantoate. Reaction R02472. No gene is listed for this step.
Step 4: New starting compound: L-Aspartate <=> beta-Alanine. L-Aspartate <=> beta-Alanine + CO2 (R00489, EC 4.1.1.11). Catalysed by aspartate 1-decarboxylase: panD (MLPF_0310).
Step 5: (R)-Pantoate + beta-Alanine <=> Pantothenate. ATP + (R)-Pantoate + beta-Alanine <=> AMP + Diphosphate + Pantothenate (R02473, EC 6.3.2.1). Catalysed by pantoate--beta-alanine ligase: panC (MLPF_0309).

## Phenylalanine biosynthesis, chorismate => phenylpyruvate => phenylalanine (module M00024, partly present)
Step 1: Chorismate <=> Prephenate (R01715, EC 5.4.99.5). Catalysed by chorismate mutase: pheA1 (MLPF_0225).
Step 2: Prephenate <=> Phenylpyruvate. Prephenate <=> Phenylpyruvate + H2O + CO2 (R01373, EC 4.2.1.51). Catalysed by prephenate dehydratase: pheA2 (MLPF_0091).
Step 3: Phenylpyruvate <=> L-Phenylalanine. L-Phenylalanine + 2-Oxoglutarate <=> Phenylpyruvate + L-Glutamate (R00694, EC 2.6.1.9). Catalysed by histidinol-phosphate aminotransferase: hisC.

## Tyrosine biosynthesis, chorismate => HPP => tyrosine (module M00025, partly present)
Step 1: Chorismate <=> Prephenate. Reaction R01715 (pheA1), as in step 1 of module M00024.
Step 2: Prephenate <=> 3-(4-Hydroxyphenyl)pyruvate. Prephenate + NAD+ <=> 3-(4-Hydroxyphenyl)pyruvate + CO2 + NADH + H+ (R01728, EC 1.3.1.12). Catalysed by prephenate dehydrogenase: tyrA2 (MLPF_2719).
Step 3: 3-(4-Hydroxyphenyl)pyruvate <=> L-Tyrosine. L-Tyrosine + 2-Oxoglutarate <=> 3-(4-Hydroxyphenyl)pyruvate + L-Glutamate (R00734, EC 2.6.1.9). Catalysed by histidinol-phosphate aminotransferase: hisC.

## GABA (gamma-Aminobutyrate) shunt (module M00027, partly present)
Step 1: L-Glutamate <=> 4-Aminobutanoate. Reaction R00261. No gene is listed for this step.
Step 2: 4-Aminobutanoate <=> Succinate semialdehyde. 4-Aminobutanoate + 2-Oxoglutarate <=> Succinate semialdehyde + L-Glutamate (R01648, EC 2.6.1.19). Catalysed by 4-aminobutyrate aminotransferase / (S)-3-amino-2-methylpropionate transaminase / 5-aminovalerate transaminase: gabT (MLPF_0690).
Step 3: Succinate semialdehyde <=> Succinate. Succinate semialdehyde + NAD+ + H2O <=> Succinate + NADH + H+ (R00713, EC 1.2.1.16). Catalysed by succinate-semialdehyde dehydrogenase / glutarate-semialdehyde dehydrogenase: gabD (MLPF_2839). Alternatively: Succinate semialdehyde + NADP+ + H2O <=> Succinate + NADPH + H+ (R00714, EC 1.2.1.16, 1.2.1.79). Catalysed by succinate-semialdehyde dehydrogenase / glutarate-semialdehyde dehydrogenase: gabD.

## Methionine degradation (module M00035, partly present)
Step 1: L-Methionine <=> S-Adenosyl-L-methionine. Orthophosphate + Diphosphate + S-Adenosyl-L-methionine <=> ATP + L-Methionine + H2O (R00177, EC 2.5.1.6). Catalysed by S-adenosylmethionine synthetase: metK (MLPF_0752).
Step 2: S-Adenosyl-L-methionine <=> S-Adenosyl-L-homocysteine. Reaction R04858. No gene is listed for this step.
Step 3: S-Adenosyl-L-homocysteine <=> L-Homocysteine. S-Adenosyl-L-homocysteine + H2O <=> Adenosine + L-Homocysteine (R00192, EC 3.13.2.1). Catalysed by adenosylhomocysteinase: ahcY (MLPF_1207).
Step 4: L-Serine + L-Homocysteine <=> L-Cystathionine. L-Serine + L-Homocysteine <=> L-Cystathionine + H2O (R01290, EC 4.2.1.22). Catalysed by cystathionine beta-synthase: cbs (MLPF_0471).

## C1-unit interconversion, prokaryotes (module M00140, partly present)
Step 1: Tetrahydrofolate <=> 5,10-Methylenetetrahydrofolate. 5,10-Methylenetetrahydrofolate + Glycine + H2O <=> Tetrahydrofolate + L-Serine (R00945, EC 2.1.2.1). Catalysed by glycine hydroxymethyltransferase: glyA (MLPF_3289).
Step 2: 5,10-Methylenetetrahydrofolate <=> 5,10-Methenyltetrahydrofolate. 5,10-Methylenetetrahydrofolate + NADP+ <=> 5,10-Methenyltetrahydrofolate + NADPH (R01220, EC 1.5.1.5). Catalysed by methylenetetrahydrofolate dehydrogenase (NADP+) / methenyltetrahydrofolate cyclohydrolase: folD (MLPF_1107).
Step 3: 5,10-Methenyltetrahydrofolate <=> 10-Formyltetrahydrofolate. 5,10-Methenyltetrahydrofolate + H2O <=> 10-Formyltetrahydrofolate + H+ (R01655, EC 3.5.4.9). Catalysed by methylenetetrahydrofolate dehydrogenase (NADP+) / methenyltetrahydrofolate cyclohydrolase: folD.
Step 4: 10-Formyltetrahydrofolate <=> Tetrahydrofolate. Reaction R00943. No gene is listed for this step.

## Isoleucine biosynthesis, pyruvate => 2-oxobutanoate (module M00535, partly present)
Step 1: Pyruvate <=> (R)-2-Methylmalate. Reaction R07399. No gene is listed for this step.
Step 2: (R)-2-Methylmalate <=> 2-Methylmaleate. (R)-2-Methylmalate <=> 2-Methylmaleate + H2O (R03896, EC 4.2.1.35). Catalysed by 3-isopropylmalate/(R)-2-methylmalate dehydratase large subunit: leuC; 3-isopropylmalate/(R)-2-methylmalate dehydratase small subunit: leuD.
Step 3: 2-Methylmaleate <=> D-erythro-3-Methylmalate. 2-Methylmaleate + H2O <=> D-erythro-3-Methylmalate (R03898, EC 4.2.1.35). Catalysed by 3-isopropylmalate/(R)-2-methylmalate dehydratase large subunit: leuC; 3-isopropylmalate/(R)-2-methylmalate dehydratase small subunit: leuD.
Step 4: D-erythro-3-Methylmalate <=> 2-Oxobutanoate. 2-Oxobutanoate + CO2 + NADH + H+ <=> D-erythro-3-Methylmalate + NAD+ (R00994, EC 1.1.1.85). Catalysed by 3-isopropylmalate dehydrogenase: leuB.

## Thiamine salvage pathway, HMP/HET => TMP (module M00899, partly present)
Step 1: 5-(2-Hydroxyethyl)-4-methylthiazole <=> 4-Methyl-5-(2-phosphooxyethyl)thiazole. Reaction R04448. No gene is listed for this step.
Step 2: New starting compound: 4-Amino-5-hydroxymethyl-2-methylpyrimidine <=> 4-Amino-2-methyl-5-(phosphooxymethyl)pyrimidine. ATP + 4-Amino-5-hydroxymethyl-2-methylpyrimidine <=> ADP + 4-Amino-2-methyl-5-(phosphooxymethyl)pyrimidine (R03471, EC 2.7.1.49). Catalysed by hydroxymethylpyrimidine/phosphomethylpyrimidine kinase: thiD.
Step 3: 4-Amino-2-methyl-5-(phosphooxymethyl)pyrimidine <=> 4-Amino-5-hydroxymethyl-2-methylpyrimidine diphosphate. Reaction R04509 (thiD), as in step 7 of module M00895.
Step 4: 4-Amino-5-hydroxymethyl-2-methylpyrimidine diphosphate + 4-Methyl-5-(2-phosphooxyethyl)thiazole <=> Thiamin monophosphate. 4-Amino-5-hydroxymethyl-2-methylpyrimidine diphosphate + 4-Methyl-5-(2-phosphooxyethyl)thiazole <=> Diphosphate + Thiamin monophosphate (R03223, EC 2.5.1.3). Catalysed by thiamine-phosphate pyrophosphorylase: thiE.

## Proline biosynthesis, glutamate => proline (module M00015, partly present)
Step 1: L-Glutamate <=> L-Glutamyl 5-phosphate. ATP + L-Glutamate <=> ADP + L-Glutamyl 5-phosphate (R00239, EC 2.7.2.11). Catalysed by glutamate 5-kinase: proB (MLPF_2110).
Step 2: L-Glutamyl 5-phosphate <=> L-Glutamate 5-semialdehyde. Reaction R03313. No gene is listed for this step.
Step 3: L-Glutamate 5-semialdehyde <=> (S)-1-Pyrroline-5-carboxylate. L-Glutamate 5-semialdehyde <=> (S)-1-Pyrroline-5-carboxylate + H2O (R03314). Non-enzymatic.
Step 4: (S)-1-Pyrroline-5-carboxylate <=> L-Proline. L-Proline + NADP+ <=> (S)-1-Pyrroline-5-carboxylate + NADPH + H+ (R01251, EC 1.5.1.2). Catalysed by pyrroline-5-carboxylate reductase: proC (MLPF_0430).

## Further reactions
- 3-Hydroxypropionyl-CoA <=> Propenoyl-CoA. 3-Hydroxypropionyl-CoA <=> Propenoyl-CoA + H2O (R03045, EC 4.2.1.17). Catalysed by enoyl-CoA hydratase: echA; 3-hydroxyacyl-CoA dehydrogenase / enoyl-CoA hydratase / 3-hydroxybutyryl-CoA epimerase: fadB.
- Phosphoenolpyruvate <=> Oxaloacetate. Orthophosphate + Oxaloacetate <=> H2O + Phosphoenolpyruvate + CO2 (R00345, EC 4.1.1.31). Catalysed by phosphoenolpyruvate carboxylase: ppc (MLPF_0793).
- (2S)-Ethylmalonyl-CoA <=> (2R)-Ethylmalonyl-CoA (R09979, EC 5.1.99.1). Catalysed by methylmalonyl-CoA/ethylmalonyl-CoA epimerase: MLPF_1582.
- 2-Oxoglutarate <=> L-Glutamate. L-Glutamate + NADP+ + H2O <=> 2-Oxoglutarate + Ammonia + NADPH + H+ (R00248, EC 1.4.1.13). Catalysed by glutamate synthase (NADPH) large chain: gltB (MLPF_0070); glutamate synthase (NADPH) small chain: gltD (MLPF_0071).
- D-Erythrose 4-phosphate + Glycerone phosphate <=> Sedoheptulose 1,7-bisphosphate. Sedoheptulose 1,7-bisphosphate <=> Glycerone phosphate + D-Erythrose 4-phosphate (R01829, EC 4.1.2.13). Catalysed by fructose-bisphosphate aldolase, class II: fba.
- 5'-Methylthioadenosine <=> S-Methyl-5-thio-D-ribose 1-phosphate. 5'-Methylthioadenosine + Orthophosphate <=> Adenine + S-Methyl-5-thio-D-ribose 1-phosphate (R01402, EC 2.4.2.28). Catalysed by purine-nucleoside/S-methyl-5'-thioadenosine phosphorylase / adenosine deaminase: yfiH (MLPF_1384).
- Uroporphyrinogen III <=> Precorrin 2. 2 S-Adenosyl-L-methionine + Uroporphyrinogen III <=> 2 S-Adenosyl-L-homocysteine + Precorrin 2 (R03194, EC 2.1.1.107). Catalysed by uroporphyrinogen III methyltransferase / synthase: hemD.
- Dolichyl phosphate D-mannose + [Protein]-L-serine <=> (Man)1 (Ser/Thr)1. Dolichyl phosphate D-mannose + [Protein]-L-serine <=> Dolichyl phosphate + G13027 (R07620, EC 2.4.1.109). Catalysed by dolichyl-phosphate-mannose-protein mannosyltransferase: pmt (MLPF_0267).
- 5-Aminopentanoate <=> 5-Oxopentanoate. 5-Aminopentanoate + 2-Oxoglutarate <=> 5-Oxopentanoate + L-Glutamate (R02274, EC 2.6.1.48). Catalysed by 4-aminobutyrate aminotransferase / (S)-3-amino-2-methylpropionate transaminase / 5-aminovalerate transaminase: gabT.
- 5-Oxopentanoate <=> Glutarate. 5-Oxopentanoate + NAD+ + H2O <=> Glutarate + NADH + H+ (R02401, EC 1.2.1.20). Catalysed by succinate-semialdehyde dehydrogenase / glutarate-semialdehyde dehydrogenase: gabD.
- 3-Ketoglutaryl-[acp] methyl ester <=> 3-Hydroxyglutaryl-[acp] methyl ester. 3-Ketoglutaryl-[acp] methyl ester + NADPH + H+ <=> 3-Hydroxyglutaryl-[acp] methyl ester + NADP+ (R10116, EC 1.1.1.100). Catalysed by 3-oxoacyl-[acyl-carrier protein] reductase: fabG4.
- 3-Ketopimeloyl-[acp] methyl ester <=> 3-Hydroxypimeloyl-[acp] methyl ester. 3-Ketopimeloyl-[acp] methyl ester + NADPH + H+ <=> 3-Hydroxypimeloyl-[acp] methyl ester + NADP+ (R10120, EC 1.1.1.100). Catalysed by 3-oxoacyl-[acyl-carrier protein] reductase: fabG4.
- Guanosine <=> alpha-D-Ribose 1-phosphate. Guanosine + Orthophosphate <=> Guanine + alpha-D-Ribose 1-phosphate (R02147, EC 2.4.2.1). Catalysed by purine-nucleoside phosphorylase: punA (MLPF_1143); purine-nucleoside/S-methyl-5'-thioadenosine phosphorylase / adenosine deaminase: yfiH.
- Chorismate <=> 4-Hydroxybenzoate. 4-Hydroxybenzoate + Pyruvate <=> Chorismate (R01302, EC 4.1.3.40). Catalysed by chorismate lyase: ubiC (MLPF_0161).
- 2-Methoxy-6-all-trans-polyprenyl-1,4-benzoquinol <=> 5-Methoxy-2-methyl-3-(all-trans-polyprenyl)benzene-1,4-diol. S-Adenosyl-L-methionine + 2-Methoxy-6-all-trans-polyprenyl-1,4-benzoquinol <=> S-Adenosyl-L-homocysteine + 5-Methoxy-2-methyl-3-(all-trans-polyprenyl)benzene-1,4-diol (R09737, EC 2.1.1.201). Catalysed by demethylmenaquinone methyltransferase / 2-methoxy-6-polyprenyl-1,4-benzoquinol methylase: ubiE.
- Cob(II)yrinate a,c diamide <=> Adenosyl cobyrinate a,c diamide. 2 ATP + 2 Cob(II)yrinate a,c diamide + [Reduced NADPH---hemoprotein reductase] <=> 2 Triphosphate + 2 Adenosyl cobyrinate a,c diamide + [Oxidized NADPH---hemoprotein reductase] (R12184, EC 2.5.1.17). Catalysed by cob(I)alamin adenosyltransferase: MLPF_1570.
- Dimethylbenzimidazole <=> N1-(5-Phospho-alpha-D-ribosyl)-5,6-dimethylbenzimidazole. Nicotinate D-ribonucleotide + Dimethylbenzimidazole <=> Nicotinate + N1-(5-Phospho-alpha-D-ribosyl)-5,6-dimethylbenzimidazole + H+ (R04148, EC 2.4.2.21). Catalysed by nicotinate-nucleotide--dimethylbenzimidazole phosphoribosyltransferase: cobT (MLPF_1329).
- N1-(5-Phospho-alpha-D-ribosyl)-5,6-dimethylbenzimidazole <=> alpha-Ribazole. N1-(5-Phospho-alpha-D-ribosyl)-5,6-dimethylbenzimidazole + H2O <=> alpha-Ribazole + Orthophosphate (R04594, EC 3.1.3.73). Catalysed by ribonuclease H / adenosylcobalamin/alpha-ribazole phosphatase: rhnA-cobC (MLPF_0904).
- 5-Carboxy-2-pentenoyl-CoA <=> (3S)-3-Hydroxyadipyl-CoA. 5-Carboxy-2-pentenoyl-CoA + H2O <=> (3S)-3-Hydroxyadipyl-CoA (R06942, EC 4.2.1.17). Catalysed by enoyl-CoA hydratase: echA; 3-hydroxyacyl-CoA dehydrogenase / enoyl-CoA hydratase / 3-hydroxybutyryl-CoA epimerase: fadB.
- (3S)-3-Hydroxyadipyl-CoA <=> 3-Oxoadipyl-CoA. (3S)-3-Hydroxyadipyl-CoA + NAD+ <=> 3-Oxoadipyl-CoA + NADH + H+ (R06941, EC 1.1.1.157, 1.1.1.35). Catalysed by 3-hydroxybutyryl-CoA dehydrogenase: fadB2 (MLPF_0399); 3-hydroxyacyl-CoA dehydrogenase / enoyl-CoA hydratase / 3-hydroxybutyryl-CoA epimerase: fadB.
- L-Leucine <=> 4-Methyl-2-oxopentanoate. L-Leucine + 2-Oxoglutarate <=> 4-Methyl-2-oxopentanoate + L-Glutamate (R01090, EC 2.6.1.42). Catalysed by branched-chain amino acid aminotransferase: ilvE.
- 3-Methylbutanoyl-CoA <=> 3-Methylcrotonyl-CoA. 3-Methylbutanoyl-CoA + FAD <=> 3-Methylcrotonyl-CoA + FADH2 (R04095, EC 1.3.8.7). Catalysed by acyl-CoA dehydrogenase: fadE23.
- Pyruvate <=> L-Alanine. L-Alanine + 2-Oxoglutarate <=> Pyruvate + L-Glutamate (R00258, EC 2.6.1.2). Catalysed by alanine-synthesizing transaminase: alaA (MLPF_2759).
- Anthraniloyl-CoA <=> 2-Methylquinolin-4-ol. Anthraniloyl-CoA + 2 Malonyl-CoA <=> 2-Methylquinolin-4-ol + 3 CO2 + 3 CoA (R12049, EC 2.3.1.-). Catalysed by acyl carrier protein: acpP (MLPF_0929).
- Indoleglycerol phosphate <=> Indole. Indoleglycerol phosphate <=> Indole + D-Glyceraldehyde 3-phosphate (R02340, EC 4.2.1.20). Catalysed by tryptophan synthase alpha chain: trpA; tryptophan synthase beta chain: trpB.
- 2-Oxo-3-hydroxy-4-phosphobutanoate <=> O-Phospho-4-hydroxy-L-threonine. O-Phospho-4-hydroxy-L-threonine + 2-Oxoglutarate <=> 2-Oxo-3-hydroxy-4-phosphobutanoate + L-Glutamate (R05085, EC 2.6.1.52). Catalysed by phosphoserine aminotransferase: serC.
- Pyridoxine phosphate <=> Pyridoxal phosphate. Pyridoxine phosphate + Oxygen <=> Hydrogen peroxide + Pyridoxal phosphate (R00278, EC 1.4.3.5). Catalysed by pyridoxamine 5'-phosphate oxidase: pdxH (MLPF_3067).
- Adenosine <=> Inosine. Adenosine + H2O <=> Inosine + Ammonia (R01560, EC 3.5.4.4). Catalysed by adenosine deaminase: add (MLPF_1136); purine-nucleoside/S-methyl-5'-thioadenosine phosphorylase / adenosine deaminase: yfiH.
- Inosine <=> Hypoxanthine. Inosine + Orthophosphate <=> Hypoxanthine + alpha-D-Ribose 1-phosphate (R01863, EC 2.4.2.1). Catalysed by purine-nucleoside phosphorylase: punA; purine-nucleoside/S-methyl-5'-thioadenosine phosphorylase / adenosine deaminase: yfiH.
- Thiamin monophosphate <=> Thiamine. Thiamin monophosphate + H2O <=> Thiamine + Orthophosphate (R02135, EC 3.1.3.100). Catalysed by ribosome biogenesis GTPase / thiamine phosphate phosphatase: rsgA (MLPF_1225).
- 2-trans,6-trans-Farnesal <=> Farnesoic acid. 2-trans,6-trans-Farnesal + NAD+ + H2O <=> Farnesoic acid + NADH + H+ (R08146, EC 1.2.1.3). Catalysed by aldehyde dehydrogenase (NAD+): MLPF_2933.
- L-Threonine <=> 2-Oxobutanoate. L-Threonine <=> 2-Oxobutanoate + Ammonia (R00996, EC 4.3.1.19). Catalysed by threonine dehydratase: ilvA (MLPF_1649).
- Ammonia <=> L-Glutamine. ATP + L-Glutamate + Ammonia <=> ADP + Orthophosphate + L-Glutamine (R00253, EC 6.3.1.2). Catalysed by glutamine synthetase: glnA (MLPF_0895), glnA (MLPF_1391).
- (2R)-3-Sulfolactate <=> 3-Sulfopyruvate. (2R)-3-Sulfolactate + NAD+ <=> 3-Sulfopyruvate + NADH + H+ (R07136, EC 1.1.1.37). Catalysed by malate dehydrogenase: mdh.
- O-Phospho-L-homoserine <=> L-Threonine. O-Phospho-L-homoserine + H2O <=> L-Threonine + Orthophosphate (R01466, EC 4.2.3.1). Catalysed by threonine synthase: thrC (MLPF_1549).
